Lysine degradation in Sulfolobus islandicus (strain M.14.25 / Kamchatka #1)
Subsystem of Path2Models BMID000000141535, a genome-scale metabolic model of Sulfolobus islandicus (strain M.14.25 / Kamchatka #1). It holds 5 reactions and 18 genes.
The model assigns no subsystems; reactions are grouped by the KEGG pathway of their KEGG reaction, so a group may be only a fragment of its pathway. Arrows are two-way because the pipeline did not curate directions.

- CoA + acetoacetyl-CoA(4-) ⇌ 2 acetyl-CoA(4-) in the intracellular. Acetyl-CoA:acetyl-CoA C-acetyltransferase (EC 2.3.1.16, 2.3.1.9), encoded by M1425_RS00860 [M1425_0173] or M1425_RS01425 [M1425_0287] or M1425_RS03335 [M1425_0678] or M1425_RS03340 [M1425_0679] or M1425_RS04035 [M1425_0816] or M1425_RS12195 [M1425_2435] or M1425_RS13440 [M1425_2687]. KEGG R00238.
- 2-oxoglutarate + L-2-aminoadipate ⇌ 2-oxoadipate(2-) + L-glutamate in the intracellular. L-2-aminoadipate:2-oxoglutarate aminotransferase (EC 2.6.1.39), encoded by M1425_RS10125 [M1425_2020]. KEGG R01939.
- H2O + crotonoyl-CoA(4-) ⇌ (S)-3-hydroxybutanoyl-CoA(4-) in the intracellular. (S)-3-Hydroxybutanoyl-CoA hydro-lyase (EC 4.2.1.-, 4.2.1.116, 4.2.1.17, 4.2.1.55), encoded by M1425_RS01495 [M1425_0302] or MetaCyc_GI7C_403_MONOMER or MetaCyc_GI7C_874_MONOMER or MetaCyc_GI7C_1529_MONOMER or MetaCyc_GI7C_2150_MONOMER or MetaCyc_GI7C_2791_MONOMER or MetaCyc_GI7C_2792_MONOMER. KEGG R03026.
- H(+) + NADH(2-) + acetoacetyl-CoA(4-) ⇌ (S)-3-hydroxybutanoyl-CoA(4-) + NAD(+) in the intracellular. (S)-3-Hydroxybutanoyl-CoA:NAD+ oxidoreductase (EC 1.1.1.157, 1.1.1.211, 1.1.1.35), encoded by M1425_RS01495 [M1425_0302] or M1425_RS11820 [M1425_2357] or M1425_RS12205 [M1425_2437]. KEGG R01975.
- H2O + NAD(+) + 4-trimethylammoniobutanal ⇌ 2 H(+) + NADH(2-) + 4-(trimethylammonio)butanoate in the intracellular. 4-Trimethylammoniobutanal:NAD+ 1-oxidoreductase (EC 1.2.1.3, 1.2.1.47), encoded by aldhT [M1425_2246]. KEGG R03283.

Genes: M1425_RS00860, M1425_RS01425, M1425_RS03335, M1425_RS03340, M1425_RS04035, M1425_RS12195, M1425_RS13440, M1425_RS10125, aldhT, M1425_RS01495, MetaCyc_GI7C_403_MONOMER, MetaCyc_GI7C_874_MONOMER, MetaCyc_GI7C_1529_MONOMER, MetaCyc_GI7C_2150_MONOMER, MetaCyc_GI7C_2791_MONOMER, MetaCyc_GI7C_2792_MONOMER, M1425_RS11820, M1425_RS12205